A KEGG organism pathway
Organism: Methanosarcina sp. 795 (Prokaryotes > Archaea > Methanobacteriota > Methanosarcina)
Genes are placed on KEGG's reference pathway by orthology. The organism may not use every step.
Only part of this genome's gene assignments is listed here.

## Reactions
  Propanoyl-CoA => 2-Oxobutanoate. 2 Oxidized ferredoxin + 2-Oxobutanoate + CoA <=> 2 Reduced ferredoxin + Propanoyl-CoA + CO2 + 2 H+ (R01199, EC 1.2.7.1). Catalysed by pyruvate ferredoxin oxidoreductase alpha subunit: porA (AAY43_03210); pyruvate ferredoxin oxidoreductase beta subunit: AAY43_03205.

Name of this pathway: Propanoate metabolism - Methanosarcina sp. 795
KEGG pathway metw00640
Class: Metabolism > Carbohydrate metabolism
